# Glyoxylate and dicarboxylate metabolism - Methanobrevibacter sp. AbM4
KEGG pathway meb00630
Organism: Methanobrevibacter sp. AbM4 (Prokaryotes > Archaea > Methanobacteriota > Methanobrevibacter)
Derived from the reference map by orthology, which does not show that the pathway is active here.
Class: Metabolism > Carbohydrate metabolism

## Reactions
Acetyl-CoA => Acetoacetyl-CoA. 2 Acetyl-CoA <=> CoA + Acetoacetyl-CoA (R00238, EC 2.3.1.9). Catalysed by acetyl-CoA C-acetyltransferase: Abm4_0564.
2-Phosphoglycolate => Glycolate. 2-Phosphoglycolate + H2O <=> Glycolate + Orthophosphate (R01334, EC 3.1.3.18). Catalysed by phosphoglycolate phosphatase: Abm4_1030, Abm4_1041, Abm4_1045, Abm4_1046; phosphoglycolate phosphatase: gph (Abm4_0287).
Glycine => L-Serine. 5,10-Methylenetetrahydrofolate + Glycine + H2O <=> Tetrahydrofolate + L-Serine (R00945, EC 2.1.2.1). Catalysed by glycine hydroxymethyltransferase: glyA (Abm4_1690).
Glycine => Ammonia. Glycine + Tetrahydrofolate + NAD+ <=> 5,10-Methylenetetrahydrofolate + Ammonia + CO2 + NADH + H+ (R01221, EC 1.4.1.27). Catalysed by dihydrolipoyl dehydrogenase: Abm4_0243.
L-Glutamate => L-Glutamine. ATP + L-Glutamate + Ammonia <=> ADP + Orthophosphate + L-Glutamine (R00253, EC 6.3.1.2). Catalysed by glutamine synthetase: glnA (Abm4_0168).
Acetate => Acetyl-CoA. ATP + Acetate + CoA <=> AMP + Diphosphate + Acetyl-CoA (R00235, EC 6.2.1.1). Catalysed by acetyl-CoA synthetase: acsA (Abm4_0958).
